A KEGG organism pathway
Organism: Symmachiella dynata (Prokaryotes > Bacteria > Planctomycetota > Symmachiella)
The steps and any description are KEGG's general ones. This genome's genes are matched to them by orthology.

[Reaction sequence 1]
Step 1: D-Fructose 6-phosphate <=> D-Mannose 6-phosphate. D-Mannose 6-phosphate <=> D-Fructose 6-phosphate (R00772, EC 5.3.1.8). Catalysed by mannose-6-phosphate isomerase: gmuF (Mal52_34680).
Step 2: D-Mannose 6-phosphate <=> D-Mannose 1-phosphate (R01818, EC 5.4.2.8). Catalysed by phosphomannomutase: algC_1 (Mal52_23310), algC_2 (Mal52_43810).
Step 3: D-Mannose 1-phosphate => GDP-mannose. GTP + D-Mannose 1-phosphate <=> Diphosphate + GDP-mannose (R00885, EC 2.7.7.13). Catalysed by mannose-1-phosphate guanylyltransferase: manC (Mal52_06600).
Step 4: GDP-mannose => GDP-4-dehydro-6-deoxy-D-mannose. GDP-mannose <=> GDP-4-dehydro-6-deoxy-D-mannose + H2O (R00888, EC 4.2.1.47). Catalysed by GDPmannose 4,6-dehydratase: gmd_1 (Mal52_11930), gmd_2 (Mal52_20710).
Step 5: GDP-4-dehydro-6-deoxy-D-mannose => GDP-4-amino-4,6-dideoxy-alpha-D-mannose. GDP-4-amino-4,6-dideoxy-alpha-D-mannose + 2-Oxoglutarate <=> GDP-4-dehydro-6-deoxy-D-mannose + L-Glutamate (R10460, EC 2.6.1.102). Catalysed by perosamine synthetase: epsN (Mal52_04160), btrR (Mal52_28790).

[Reaction sequence 2]
Step 1: D-Glucose 1-phosphate => dTDP-glucose. dTTP + D-Glucose 1-phosphate <=> Diphosphate + dTDP-glucose (R02328, EC 2.7.7.24). Catalysed by glucose-1-phosphate thymidylyltransferase: rmlA1 (Mal52_57110).
Step 2: dTDP-glucose => dTDP-4-oxo-6-deoxy-D-glucose. dTDP-glucose <=> dTDP-4-oxo-6-deoxy-D-glucose + H2O (R06513, EC 4.2.1.46). Catalysed by dTDP-glucose 4,6-dehydratase: rfbB_2 (Mal52_51680).
Step 3: dTDP-4-oxo-6-deoxy-D-glucose <=> dTDP-4-dehydro-beta-L-rhamnose (R06514, EC 5.1.3.13). Catalysed by dTDP-4-dehydrorhamnose 3,5-epimerase: rmlC (Mal52_49870), rfbC (Mal52_56750).
Step 4: dTDP-4-dehydro-beta-L-rhamnose => dTDP-L-rhamnose. dTDP-L-rhamnose + NADP+ <=> dTDP-4-dehydro-beta-L-rhamnose + NADPH + H+ (R02777, EC 1.1.1.133). Catalysed by dTDP-4-dehydrorhamnose reductase: strL (Mal52_18330), Mal52_44350.

[Reaction sequence 3]
Step 1: UDP-glucose => UDP-glucuronate. UDP-glucose + H2O + 2 NAD+ <=> UDP-glucuronate + 2 NADH + 2 H+ (R00286, EC 1.1.1.22). Catalysed by UDPglucose 6-dehydrogenase: tuaD (Mal52_51690).
Step 2: UDP-glucuronate <=> UDP-D-galacturonate (R01385, EC 5.1.3.6). Catalysed by UDP-glucuronate 4-epimerase: rfbB_1 (Mal52_11700).

[Reaction sequence 4]
Step 1: UDP-N-acetyl-alpha-D-glucosamine <=> UDP-N-acetyl-D-mannosamine (R00420, EC 5.1.3.14). Catalysed by UDP-N-acetylglucosamine 2-epimerase (non-hydrolysing): wbpI (Mal52_03760), wecB (Mal52_17920).
Step 2: UDP-N-acetyl-D-mannosamine => UDP-N-acetyl-D-mannosaminouronate. UDP-N-acetyl-D-mannosamine + 2 NAD+ + H2O <=> UDP-N-acetyl-D-mannosaminouronate + 2 NADH + 2 H+ (R03317, EC 1.1.1.336). Catalysed by UDP-N-acetyl-D-mannosaminuronic acid dehydrogenase: wbpA_1 (Mal52_17930).

[Reaction sequence 5 (genes listed for only part of it)]
Step 1: D-Fructose 6-phosphate => D-Glucosamine 6-phosphate. L-Glutamine + D-Fructose 6-phosphate <=> L-Glutamate + D-Glucosamine 6-phosphate (R00768, EC 2.6.1.16). Catalysed by glutamine---fructose-6-phosphate transaminase (isomerizing): glmS (Mal52_05060).
Step 2: D-Glucosamine 6-phosphate => alpha-D-Glucosamine 1-phosphate. Reaction R02060. No gene is listed for this step.
Step 3: alpha-D-Glucosamine 1-phosphate => N-Acetyl-alpha-D-glucosamine 1-phosphate. Acetyl-CoA + alpha-D-Glucosamine 1-phosphate <=> CoA + N-Acetyl-alpha-D-glucosamine 1-phosphate (R05332, EC 2.3.1.157). Catalysed by bifunctional UDP-N-acetylglucosamine pyrophosphorylase / glucosamine-1-phosphate N-acetyltransferase: glmU (Mal52_56380).
Step 4: N-Acetyl-alpha-D-glucosamine 1-phosphate => UDP-N-acetyl-alpha-D-glucosamine. UTP + N-Acetyl-alpha-D-glucosamine 1-phosphate <=> Diphosphate + UDP-N-acetyl-alpha-D-glucosamine (R00416, EC 2.7.7.23). Catalysed by bifunctional UDP-N-acetylglucosamine pyrophosphorylase / glucosamine-1-phosphate N-acetyltransferase: glmU.
Step 5: UDP-N-acetyl-alpha-D-glucosamine => UDP-N-acetyl-3-(1-carboxyvinyl)-D-glucosamine. Phosphoenolpyruvate + UDP-N-acetyl-alpha-D-glucosamine <=> UDP-N-acetyl-3-(1-carboxyvinyl)-D-glucosamine + Orthophosphate (R00660, EC 2.5.1.7). Catalysed by UDP-N-acetylglucosamine 1-carboxyvinyltransferase: murA (Mal52_00600).
Step 6: UDP-N-acetyl-3-(1-carboxyvinyl)-D-glucosamine => UDP-N-acetylmuramate. UDP-N-acetylmuramate + NAD+ <=> UDP-N-acetyl-3-(1-carboxyvinyl)-D-glucosamine + NADH + H+ (R03191, EC 1.3.1.98). Catalysed by UDP-N-acetylmuramate dehydrogenase: murB (Mal52_25540). Alternatively: UDP-N-acetylmuramate + NADP+ <=> UDP-N-acetyl-3-(1-carboxyvinyl)-D-glucosamine + NADPH + H+ (R03192, EC 1.3.1.98). Catalysed by UDP-N-acetylmuramate dehydrogenase: murB.

[Reaction sequence 6 (genes listed for only part of it)]
Step 1: D-Ribulose 5-phosphate => D-Arabinose 5-phosphate. D-Arabinose 5-phosphate <=> D-Ribulose 5-phosphate (R01530, EC 5.3.1.13). Catalysed by arabinose-5-phosphate isomerase: kpsF (Mal52_48350).
Step 2: D-Arabinose 5-phosphate => 3-Deoxy-D-manno-octulosonate 8-phosphate. 3-Deoxy-D-manno-octulosonate 8-phosphate + Orthophosphate <=> Phosphoenolpyruvate + D-Arabinose 5-phosphate + H2O (R03254, EC 2.5.1.55). Catalysed by 2-dehydro-3-deoxyphosphooctonate aldolase (KDO 8-P synthase): kdsA (Mal52_02140).
Step 3: 3-Deoxy-D-manno-octulosonate 8-phosphate => 3-Deoxy-D-manno-octulosonate. Reaction R03350. No gene is listed for this step.
Step 4: 3-Deoxy-D-manno-octulosonate => CMP-3-deoxy-D-manno-octulosonate. CTP + 3-Deoxy-D-manno-octulosonate <=> Diphosphate + CMP-3-deoxy-D-manno-octulosonate (R03351, EC 2.7.7.38). Catalysed by 3-deoxy-manno-octulosonate cytidylyltransferase (CMP-KDO synthetase): kpsU (Mal52_46240).

[Reaction sequence 7 (genes listed for only part of it)]
Step 1: Sedoheptulose 7-phosphate <=> D-glycero-beta-D-manno-Heptose 7-phosphate (R05645, EC 5.3.1.28). Catalysed by D-sedoheptulose 7-phosphate isomerase: gmhA1 (Mal52_45970).
Step 2: D-glycero-beta-D-manno-Heptose 7-phosphate => D-glycero-beta-D-manno-Heptose 1,7-bisphosphate. ATP + D-glycero-beta-D-manno-Heptose 7-phosphate <=> ADP + D-glycero-beta-D-manno-Heptose 1,7-bisphosphate (R05646, EC 2.7.1.167). Catalysed by D-beta-D-heptose 7-phosphate kinase / D-beta-D-heptose 1-phosphate adenosyltransferase: hldE_2 (Mal52_56790).
Step 3: D-glycero-beta-D-manno-Heptose 1,7-bisphosphate => D-glycero-beta-D-manno-Heptose 1-phosphate. Reaction R05647. No gene is listed for this step.
Step 4: D-glycero-beta-D-manno-Heptose 1-phosphate => ADP-D-glycero-beta-D-manno-heptose. ATP + D-glycero-beta-D-manno-Heptose 1-phosphate <=> Diphosphate + ADP-D-glycero-beta-D-manno-heptose (R05644, EC 2.7.7.70). Catalysed by D-beta-D-heptose 7-phosphate kinase / D-beta-D-heptose 1-phosphate adenosyltransferase: hldE_2.
Step 5: ADP-D-glycero-beta-D-manno-heptose => ADP-L-glycero-beta-D-manno-heptose. Reaction R05176. No gene is listed for this step.

[Reaction sequence 8 (genes listed for only part of it)]
Step 1: alpha-D-Glucose => alpha-D-Glucose 6-phosphate. ATP + alpha-D-Glucose <=> ADP + alpha-D-Glucose 6-phosphate (R01786, EC 2.7.1.2). Catalysed by glucokinase: glcK_1 (Mal52_37960), glcK_2 (Mal52_38330), glcK_3 (Mal52_61870).
Step 2: alpha-D-Glucose 6-phosphate => D-Glucose 1-phosphate. D-Glucose 1-phosphate <=> alpha-D-Glucose 6-phosphate (R00959, EC 5.4.2.2). Catalysed by phosphoglucomutase: pgcA (Mal52_11670).
Step 3: D-Glucose 1-phosphate => UDP-glucose. Reaction R00289. No gene is listed for this step.

[Reaction sequence 9 (genes listed for only part of it)]
Step 1: D-Glucose 1-phosphate => CDP-glucose. CTP + D-Glucose 1-phosphate <=> Diphosphate + CDP-glucose (R00956, EC 2.7.7.33). Catalysed by glucose-1-phosphate cytidylyltransferase: rfbF (Mal52_21020).
Step 2: CDP-glucose => CDP-4-dehydro-6-deoxy-D-glucose. CDP-glucose <=> CDP-4-dehydro-6-deoxy-D-glucose + H2O (R02426, EC 4.2.1.45). Catalysed by CDP-glucose 4,6-dehydratase: rfbG (Mal52_56770).
Step 3: CDP-4-dehydro-6-deoxy-D-glucose => CDP-4-dehydro-3,6-dideoxy-D-glucose. Reaction R03391 or R03392. No gene is listed for this step.
Step 4: CDP-4-dehydro-3,6-dideoxy-D-glucose => CDP-abequose. Reaction R08711. No gene is listed for this step.

[Further reactions]
  UDP-N-acetyl-alpha-D-glucosamine => UDP-N-acetyl-2-amino-2-deoxy-D-glucuronate. UDP-N-acetyl-alpha-D-glucosamine + 2 NAD+ + H2O <=> UDP-N-acetyl-2-amino-2-deoxy-D-glucuronate + 2 NADH + 2 H+ (R00421, EC 1.1.1.136). Catalysed by UDP-N-acetyl-D-glucosamine dehydrogenase: wbpA_2 (Mal52_55810).
  UDP-N-acetyl-2-amino-2-deoxy-D-glucuronate => UDP-2-acetamido-2-deoxy-alpha-D-ribo-hex-3-uluronate. UDP-N-acetyl-2-amino-2-deoxy-D-glucuronate + NAD+ <=> UDP-2-acetamido-2-deoxy-alpha-D-ribo-hex-3-uluronate + NADH + H+ (R10140, EC 1.1.1.335). Catalysed by UDP-N-acetyl-2-amino-2-deoxyglucuronate dehydrogenase: gfo_2 (Mal52_02280).
  Sedoheptulose 7-phosphate <=> D-glycero-alpha-D-manno-Heptose 7-phosphate (R09769, EC 5.3.1.28). Catalysed by D-sedoheptulose 7-phosphate isomerase: gmhA1.
  UDP-glucuronate => UDP-D-xylose. UDP-glucuronate <=> UDP-D-xylose + CO2 (R01384, EC 4.1.1.35). Catalysed by UDP-glucuronate decarboxylase: Mal52_11710.
  alpha-D-Galactose 1-phosphate => UDP-alpha-D-galactose. UDP-glucose + alpha-D-Galactose 1-phosphate <=> D-Glucose 1-phosphate + UDP-alpha-D-galactose (R00955, EC 2.7.7.12). Catalysed by UDPglucose--hexose-1-phosphate uridylyltransferase: galT (Mal52_40000).
  GDP-4-dehydro-6-deoxy-D-mannose => GDP-L-fucose. GDP-L-fucose + NADP+ <=> GDP-4-dehydro-6-deoxy-D-mannose + NADPH + H+ (R05692, EC 1.1.1.271). Catalysed by GDP-L-fucose synthase: fcl (Mal52_11940).
  UDP-glucose <=> UDP-alpha-D-galactose (R00291, EC 5.1.3.2). Catalysed by UDP-glucose 4-epimerase: galE_3 (Mal52_12350), Mal52_12880, galE_4 (Mal52_33260), strE (Mal52_46000).
  D-Glucose 1-phosphate => ADP-glucose. ATP + D-Glucose 1-phosphate <=> Diphosphate + ADP-glucose (R00948, EC 2.7.7.27). Catalysed by glucose-1-phosphate adenylyltransferase: glgC_1 (Mal52_16260), glgC_2 (Mal52_56120).
  GDP-mannose => GDP-D-mannuronate. GDP-mannose + H2O + 2 NAD+ <=> GDP-D-mannuronate + 2 NADH + 2 H+ (R00880, EC 1.1.1.132). Catalysed by GDP-mannose 6-dehydrogenase: algD (Mal52_06430).
  alpha-D-Glucose 6-phosphate <=> D-Fructose 6-phosphate (R13199, EC 5.3.1.9). Catalysed by glucose-6-phosphate isomerase: pgi (Mal52_12810).
  D-Fructose => D-Fructose 6-phosphate. ATP + D-Fructose <=> ADP + D-Fructose 6-phosphate (R00760, EC 2.7.1.4). Catalysed by fructokinase: gmuE (Mal52_05930).

Name of this pathway: Biosynthesis of nucleotide sugars - Symmachiella dynata
KEGG pathway sdyn01250
Class: Pathway map

[Modules complete in this genome]
  dTDP-L-Rha biosynthesis, Glc-1P => dTDP-L-Rha (M00793)
  GDP-L-Fuc biosynthesis, GDP-Man => GDP-L-Fuc (M01016)
  UDP-GlcA/GalA biosynthesis, UDP-Glc => UDP-GlcA => UDP-GalA (M00999)
  GDP-D-Rha4N biosynthesis, Fru-6P => GDP-D-Rha4N (M01006)
  UDP-ManNAcA biosynthesis, UDP-GlcNAc => UDP-ManNAcA (M01014)
  GDP-Man biosynthesis, Fru-6P => GDP-Man (M01000)
